AGORA2 Sarcina nov ERR171264: Citric acid cycle
Organism: Sarcina nov ERR171264
8 reactions and 4 genes.

1. aconitase (half-reaction A, Citrate hydro-lyase), EC 4.2.1.3
   Citrate ⇌ cis-Aconitate + Water  (cytosol)
   Genes: ERR171264.contigs.RAST.CDS.1827 and unknown gene

2. aconitase (half-reaction B, Isocitrate hydro-lyase), EC 4.2.1.3
   cis-Aconitate + Water ⇌ Isocitrate  (cytosol)
   Genes: unknown gene and ERR171264.contigs.RAST.CDS.1827

3. isocitrate dehydrogenase NAD, EC 1.1.1.41
   Isocitrate + Nicotinamide adenine dinucleotide ⇌ 2-Oxoglutarate + Carbon dioxide + Nicotinamide adenine dinucleotide - reduced  (cytosol)

4. isocitrate dehydrogenase (NADP), EC 1.1.1.42
   Isocitrate + Nicotinamide adenine dinucleotide phosphate ⇌ 2-Oxoglutarate + Carbon dioxide + Nicotinamide adenine dinucleotide phosphate - reduced  (cytosol)

5. fumarate reductase, EC 1.3.99.1
   2-Demethylmenaquinol 8 + Fumarate → 2-Demethylmenaquinone 8 + Succinate  (cytosol)

6. fumarate reductase, EC 1.3.99.1
   Fumarate + Ubiquinol-8 → Ubiquinone-8 + Succinate  (cytosol)

7. Fumarase, EC 4.2.1.2
   Fumarate + Water ⇌ L-malate  (cytosol)
   Genes: ERR171264.contigs.RAST.CDS.3505 or ERR171264.contigs.RAST.CDS.3504

8. phosphoenolpyruvate carboxykinase, EC 4.1.1.49
   ATP + Oxaloacetate ⇌ ADP + Carbon dioxide + Phosphoenolpyruvate  (cytosol)
   Genes: ERR171264.contigs.RAST.CDS.3704